pseudomonas_carveme (bnsb-lab-iith/NAViFluX): Inorganic polyphosphates metabolism
Organism: an organism or community that the file does not name
3 reactions and 2 genes.
The model file names no subsystems; reactions are grouped by the subsystem or pathway that their identifiers have in BiGG, VMH, KEGG or MetaCyc, so a group may be only a fragment of its pathway.

- H2O + Diphosphate -> 2 Phosphate + H+ in the cytosol. Inorganic diphosphatase, encoded by NP_252720.1.
- 47 GDP + Polyphosphate 50 -> 47 GTP + Inorganic triphosphate in the cytosol. Polyphosphate utilization  GDP dependent, encoded by NP_253929.1.
- 47 ATP + Inorganic triphosphate <-> 47 ADP + Polyphosphate 50 in the cytosol. Polyphosphate kinase  PolyP synthesis, encoded by NP_253929.1.